One subsystem of KBase model GCF_000300135.1, a genome-scale metabolic model of Leuconostoc carnosum JB16: 18 reactions and 9 genes.
The model file names no subsystems; reactions are grouped by the subsystem or pathway that their identifiers have in BiGG, VMH, KEGG or MetaCyc, so a group may be only a fragment of its pathway.

- ATP + H2CO3 + Holo-[carboxylase] ⇌ ADP + Phosphate + H+ + Carboxybiotin-carboxyl-carrier protein in the cytosol. biotin-carboxyl-carrier-protein:carbon-dioxide ligase (ADP-forming) (EC 6.3.4.14), encoded by C270_RS00460 and C270_RS06630 and C270_RS06640.
- CoA + H+ + hexadecanoyl-acp ⇌ Palmitoyl-CoA + ACP in the cytosol. [Acyl-carrier-protein] acetyltransferase, encoded by C270_RS06655.
- H+ + Malonyl-CoA + ACP ⇌ CoA + Malonyl-acyl-carrierprotein- in the cytosol. Malonyl-CoA:[acyl-carrier-protein] S-malonyltransferase (EC 2.3.1.39, 2.3.1.85, 2.3.1.86), encoded by C270_RS06655.
- Butyryl-ACP + Malonyl-acyl-carrierprotein- → CO2 + 3-Oxohexanoyl-[acp] + ACP in the cytosol. butyryl-[acyl-carrier protein]:malonyl-[acyl-carrier-protein] C-acyltransferase (decarboxylating) (EC 2.3.1.179, 2.3.1.180, 2.3.1.41), encoded by C270_RS07060 and C270_RS06670 and C270_RS06645.
- NADP + D-3-Hydroxyhexanoyl-[acp] ⇌ NADPH + 3-Oxohexanoyl-[acp] in the cytosol. (3R)-3-Hydroxyhexanoyl-[acyl-carrier-protein]:NADP+ oxidoreductase (EC 1.1.1.100, 2.3.1.85, 2.3.1.86), encoded by C270_RS04450 and C270_RS06650.
- Acetyl-CoA + ACP ⇌ CoA + Acetyl-ACP in the cytosol. acetyl-CoA:[acyl-carrier-protein] S-acetyltransferase (EC 2.3.1.179, 2.3.1.180, 2.3.1.38), encoded by C270_RS07060 and C270_RS06670 and C270_RS06645.
- Malonyl-acyl-carrierprotein- + Acetyl-ACP → CO2 + Acetoacetyl-ACP + ACP in the cytosol. Acyl-[acyl-carrier-protein]:malonyl-[acyl-carrier-protein] C-acyltransferase (decarboxylating) (EC 2.3.1.179, 2.3.1.180, 2.3.1.41), encoded by C270_RS07060 and C270_RS06670 and C270_RS06645.
- NADP + (R)-3-Hydroxybutanoyl-[acyl-carrier protein] ⇌ NADPH + Acetoacetyl-ACP in the cytosol. (3R)-3-Hydroxybutanoyl-[acyl-carrier protein]:NADP+ oxidoreductase (EC 1.1.1.100, 2.3.1.85, 2.3.1.86), encoded by C270_RS04450 and C270_RS06650.
- H+ + Hexanoyl-ACP + Malonyl-acyl-carrierprotein- → CO2 + 3-oxooctanoyl-acp + ACP in the cytosol. hexanoyl-[acyl-carrier protein]:malonyl-[acyl-carrier-protein] C-acyltransferase (decarboxylating) (EC 2.3.1.179, 2.3.1.180, 2.3.1.41), encoded by C270_RS07060 and C270_RS06670 and C270_RS06645.
- NADP + (R)-3-Hydroxyoctanoyl-[acyl-carrier protein] ⇌ NADPH + H+ + 3-oxooctanoyl-acp in the cytosol. (3R)-3-Hydroxyoctanoyl-[acyl-carrier-protein]:NADP+ oxidoreductase (EC 1.1.1.100, 2.3.1.85, 2.3.1.86), encoded by C270_RS04450 and C270_RS06650.
- Decanoyl-ACP + Malonyl-acyl-carrierprotein- → CO2 + 3-oxododecanoyl-acp + ACP in the cytosol. Decanoyl-[acyl-carrier protein]:malonyl-[acyl-carrier-protein] C-acyltransferase (decarboxylating) (EC 2.3.1.179, 2.3.1.180, 2.3.1.41), encoded by C270_RS07060 and C270_RS06670 and C270_RS06645.
- NADP + D-3-Hydroxydodecanoyl-[acp] ⇌ NADPH + 3-oxododecanoyl-acp in the cytosol. (3R)-3-Hydroxydodecanoyl-[acyl-carrier-protein]:NADP+ oxidoreductase (EC 1.1.1.100, 2.3.1.85, 2.3.1.86), encoded by C270_RS04450 and C270_RS06650.
- Dodecanoyl-ACP + Malonyl-acyl-carrierprotein- → CO2 + 3-oxotetradecanoyl-acp + ACP in the cytosol. dodecanoyl-[acyl-carrier-protein]:malonyl-[acyl-carrier-protein] C-acyltransferase (decarboxylating) (EC 2.3.1.179, 2.3.1.180, 2.3.1.41), encoded by C270_RS07060 and C270_RS06670 and C270_RS06645.
- NADP + HMA ⇌ NADPH + 3-oxotetradecanoyl-acp in the cytosol. (3R)-3-Hydroxytetradecanoyl-[acyl-carrier-protein]:NADP+ oxidoreductase (EC 1.1.1.100, 2.3.1.85, 2.3.1.86), encoded by C270_RS04450 and C270_RS06650.
- Myristoyl-ACP + Malonyl-acyl-carrierprotein- → CO2 + 3-oxohexadecanoyl-acp + ACP in the cytosol. Tetradecanoyl-[acyl-carrier protein]:malonyl-[acyl-carrier-protein] C-acyltransferase (decarboxylating) (EC 2.3.1.179, 2.3.1.180, 2.3.1.41), encoded by C270_RS07060 and C270_RS06670 and C270_RS06645.
- NADP + R-3-hydroxypalmitoyl-acyl-carrierprotein- ⇌ NADPH + 3-oxohexadecanoyl-acp in the cytosol. (3R)-3-Hydroxypalmitoyl-[acyl-carrier-protein]:NADP+ oxidoreductase (EC 1.1.1.100, 2.3.1.85, 2.3.1.86), encoded by C270_RS04450 and C270_RS06650.
- Octanoyl-ACP + Malonyl-acyl-carrierprotein- → CO2 + 3-oxodecanoyl-acp + ACP in the cytosol. Octanoyl-[acyl-carrier protein]:malonyl-[acyl-carrier-protein] C-acyltransferase (decarboxylating) (EC 2.3.1.179, 2.3.1.180, 2.3.1.41), encoded by C270_RS07060 and C270_RS06670 and C270_RS06645.
- NADP + (R)-3-Hydroxydecanoyl-[acyl-carrier protein] ⇌ NADPH + H+ + 3-oxodecanoyl-acp in the cytosol. (3R)-3-Hydroxydecanoyl-[acyl-carrier-protein]:NADP+ oxidoreductase (EC 1.1.1.100, 2.3.1.85, 2.3.1.86), encoded by C270_RS04450 and C270_RS06650.

Genes: C270_RS07060, C270_RS06670, C270_RS06645, C270_RS00460, C270_RS06630, C270_RS06640, C270_RS06655, C270_RS04450, C270_RS06650

Subsystem: Fatty acid biosynthesis